type I lipoteichoic acid biosynthesis (S. aureus) in Streptococcus salivarius
Subsystem of Generated by homology with MetaCyc database (JunGeng/Microbiota-D3), a genome-scale metabolic model of Streptococcus salivarius. It holds 9 reactions and 10 genes.

reaction | equation | compartment | EC | gene rule | PMID
GLUC1PURIDYLTRANS-RXN: UTP-glucose-1-phosphate uridylyltransferase;UTP--glucose-1-phosphate uridylyltransferase;UDP-glucose pyrophosphorylase;UTPmdashglucose-1-phosphate uridylyltransferase;UTP:glucose-1-phosphate uridylyltransferase;UDP-galactose/glucose pyrophosphorylase;UDP-D-glucose pyrophosphorylase | alpha-D-glucopyranose 1-phosphate + H+ + UTP <=> UDP-alpha-D-glucose + diphosphate | system | 2.7.7.64, 2.7.7.9 | WP_003091906.1 | 16829585
RXN-18036: undecaprenyl phosphate-N-acetyl-alpha-D-glucosamine transferase | di-trans,octa-cis-undecaprenyl phosphate + UDP-N-acetyl-alpha-D-glucosamine => N-acetyl-alpha-D-glucosaminyl-phospho-ditrans,octacis-undecaprenol + UDP | system | - | WP_037611851.1 | -
DIACYLGLYKIN-RXN: diacylglycerol kinase | ATP + 1,2-Diacyl-sn-glycerol => ADP + 1-acyl-2-hexadecenoyl-sn-glycero-3-phosphate + H+ | system | 2.7.1.107 | WP_004183144.1 or WP_038675678.1 | -
CDPDIGLYSYN-RXN: phosphatidate cytidylyltransferase;CTP:phosphatidate cytidyltransferase;CDP-diacylglycerol synthase | CTP + 1-acyl-2-hexadecenoyl-sn-glycero-3-phosphate + H+ => CDP-DAG + diphosphate | system | 2.7.7.41 | WP_037610707.1 | -
PHOSPHAGLYPSYN-RXN: CDP-diacylglycerol glycerol-3-phosphate 3-phosphatidyltransferase;phosphatidylglycerophosphate synthase;CDP-diacylglycerol--glycerol-3-phosphate 3-phosphatidyltransferase;phosphatidylglycerolphosphate synthase | CDP-DAG + sn-glycerol 3-phosphate => CMP + 1-(3-sn-phosphatidyl)-sn-glycerol 3-phosphate + H+ | system | 2.7.8.5 | WP_002885640.1 | -
PGPPHOSPHA-RXN: phosphatidylglycerophosphatase;phosphatidylglycerolphosphate phosphatase | 1-(3-sn-phosphatidyl)-sn-glycerol 3-phosphate + H2O => L-1-PHOSPHATIDYL-GLYCEROL + phosphate | system | 3.1.3.27 | WP_038675279.1 | -
RXN-18013: D-alanine carrier protein:PG D-alanyltransferase | D-Ala-DltC + L-1-PHOSPHATIDYL-GLYCEROL => 1-Phosphatidyl-2-O-D-Ala-Glycerol + ACP | system | - | WP_038676178.1 | -
RXN-18014: D-alanine--[D-alanyl carrier protein] ligase;D-alanine--[D-alanine carrier protein] ligase | ATP + D-alanine + ACP => AMP + D-Ala-DltC + diphosphate | system | 6.2.1.54 | WP_038676180.1 | -
RXN-18035: lipoteichoic acid glycerol phosphate primase | L-1-PHOSPHATIDYL-GLYCEROL + Diglucosyl-diacylglycerol => 1,2-Diacyl-sn-glycerol + 1,2-diacyl-3-O-[6-O-(sn-glycerol phospho)-(beta-D-glucopyranosyl-(1->6)-O-beta-D-glucopyranosyl)]-sn-glycerol | system | - | WP_004182926.1 | -